939_or_mb1_mdr_rdr_dp_mb2_lib_bz_fix (JorgeAEP/JorgeEspejel_MasterThesis): Secondary transporters
Organism: an organism or community that the file does not name
6 reactions and 3 genes.
The model file names no subsystems; reactions are grouped by the subsystem or pathway that their identifiers have in BiGG, VMH, KEGG or MetaCyc, so a group may be only a fragment of its pathway.

1. CELBt2
   Cellobiose [extracellular space] + H+ [extracellular space] => Cellobiose [cytosol] + H+ [cytosol]
   Genes: GFFONJ_03411

2. GALt2_3
   Beta D-Galactose [extracellular space] + H+ [extracellular space] => Beta D-Galactose [cytosol] + H+ [cytosol]
   Genes: GFFONJ_03411

3. GLCAt2
   Alpha D-glucose [extracellular space] + H+ [extracellular space] => Alpha D-glucose [cytosol] + H+ [cytosol]
   Genes: GFFONJ_03411

4. D sorbitol transport in via proton symport (SBTt2)
   H+ [extracellular space] + D-Sorbitol [extracellular space] => H+ [cytosol] + D-Sorbitol [cytosol]
   Genes: GFFONJ_03411

5. Major Facilitator(MFS) TCDB:2.A.18.6.3 (r1143)
   L-Aspartate [extracellular space] + Sodium [extracellular space] => L-Aspartate [cytosol] + Sodium [cytosol]
   Genes: GFFONJ_03964

6. Major Facilitator(MFS) TCDB:2.A.1.14.6 (r2136)
   Sodium [extracellular space] + Phosphate [extracellular space] => Sodium [cytosol] + Phosphate [cytosol]
   Genes: GFFONJ_02907